MetaCyc:tetrahydrofolate biosynthesis II in an organism or community that the file does not name
Subsystem of Model Exported from COBRA Toolbox (emilpaulitz/PCM), a genome-scale metabolic model of an organism or community that the file does not name. It holds 6 reactions and 14 genes.

- H2O, water + 7,8-Dihydroneopterin 3'-triphosphate => Diphosphate, Pyrophosphate + 3 H+, proton + Dihydroneopterin phosphate in the chloroplast. 7,8-dihydroneopterin 3'-triphosphate diphosphohydrolase (EC 3.6.1.67), encoded by Potri.008G114300 or Potri.008G114400 or Potri.010G131700. Evidence and GPR from Uniprot or BRENDA
- Glutamine + H+, proton + Chorismate => Glutamate + 4-Amino-4-deoxychorismate in the chloroplast. chorismate:L-glutamine aminotransferase; 2.6.1.85, no gene assigned.
- Adenosine 5-triphosphate + Glutamate + Dihydropteroate => Adenosine 5-diphosphate + Orthophosphate + Dihydrofolate in the chloroplast. 7,8-dihydropteroate:L-glutamate ligase (ADP-forming) (EC 6.3.2.12, 6.3.2.17), encoded by CFC21_001818 or CFC21_011377. Imported from aragem model, gpr from Uniprot
- 4-Amino-4-deoxychorismate => Pyruvate + H+, proton + 4-Aminobenzoate; p-ABA in the chloroplast. 4-amino-4-deoxychorismate pyruvate-lyase; 4.1.3.38, encoded by (At1g24807 and At2g29690 and At3g55870 and (lcl_CM022218.1_prot_KAF7027217.1_627 or lcl_CM022219.1_prot_KAF7034512.1_442)) or (lcl_CM022214.1_prot_KAF7002221.1_4199 and At2g29690 and At3g55870 and (lcl_CM022218.1_prot_KAF7027217.1_627 or lcl_CM022219.1_prot_KAF7034512.1_442)) or (At1g25220 and At2g29690 and At3g55870 and (lcl_CM022218.1_prot_KAF7027217.1_627 or lcl_CM022219.1_prot_KAF7034512.1_442)) or (At1g24807 and At2g29690 and At5g05730 and (lcl_CM022218.1_prot_KAF7027217.1_627 or lcl_CM022219.1_prot_KAF7034512.1_442)) or (lcl_CM022214.1_prot_KAF7002221.1_4199 and At2g29690 and At5g05730 and (lcl_CM022218.1_prot_KAF7027217.1_627 or lcl_CM022219.1_prot_KAF7034512.1_442)) or (At1g25220 and At2g29690 and At5g05730 and (lcl_CM022218.1_prot_KAF7027217.1_627 or lcl_CM022219.1_prot_KAF7034512.1_442)).
- 4-Aminobenzoate; p-ABA + 6-Hydroxymethyl-7,8-dihydropterin diphosphate => Diphosphate, Pyrophosphate + 3 H+, proton + Dihydropteroate in the chloroplast. (7,8-dihydropterin-6-yl)methyl diphosphate:4-aminobenzoate 2-amino-4-hydroxy-7,8-dihydropteridine-6-methenyltransferase (EC 2.5.1.15), no gene assigned. Evidence and GPR from Uniprot or BRENDA
- 7,8-Dihydroneopterin => 6-(Hydroxymethyl)-7,8-dihydropterin + Glycolaldehyde in the chloroplast. 7,8-dihydroneopterin glycolaldehyde-lyase [6-(hydroxymethyl)-7,8-dihydropterin-forming] (EC 4.1.2.25), encoded by Potri.016G067200. Evidence and GPR from Uniprot or BRENDA